One subsystem of bin11_IDBA_re-assembly_contigs.fa_assembly.RAST.mdl (vicru93/Community-scale-metabolic-modelling-in-AD), a genome-scale metabolic model of an organism or community that the file does not name: 7 reactions and 12 genes.
The model file names no subsystems; reactions are grouped by the subsystem or pathway that their identifiers have in BiGG, VMH, KEGG or MetaCyc, so a group may be only a fragment of its pathway.

reaction | equation | compartment | EC | gene rule | PMID
Cadmium-translocating P-type ATPase | H2O [cytosol] + ATP [cytosol] + Cd2+ [cytosol] -> ADP [cytosol] + Phosphate [cytosol] + H+ [cytosol] + Cd2+ [extracellular space] | several | 3.6.3.3, 3.6.3.46 | bin11_IDBA_re-assembly_contigs.fa_assembly.RAST.CDS.2335 and bin11_IDBA_re-assembly_contigs.fa_assembly.RAST.CDS.3366 and bin11_IDBA_re-assembly_contigs.fa_assembly.RAST.CDS.3030 and bin11_IDBA_re-assembly_contigs.fa_assembly.RAST.CDS.187 and bin11_IDBA_re-assembly_contigs.fa_assembly.RAST.CDS.1048 and bin11_IDBA_re-assembly_contigs.fa_assembly.RAST.CDS.97 and bin11_IDBA_re-assembly_contigs.fa_assembly.RAST.CDS.1020 | -
nickel transport via ABC system | H2O [cytosol] + ATP [cytosol] + Ni2+ [extracellular space] -> ADP [cytosol] + Phosphate [cytosol] + H+ [cytosol] + Ni2+ [cytosol] | several | 3.6.3.24 | bin11_IDBA_re-assembly_contigs.fa_assembly.RAST.CDS.541 and bin11_IDBA_re-assembly_contigs.fa_assembly.RAST.CDS.831_mRNA and bin11_IDBA_re-assembly_contigs.fa_assembly.RAST.CDS.831 | -
Copper-transporting ATPase | H2O [cytosol] + ATP [cytosol] + Cu2+ [cytosol] -> ADP [cytosol] + Phosphate [cytosol] + Cu2+ [extracellular space] + H+ [cytosol] | several | 3.6.3.4, 3.6.3.- | bin11_IDBA_re-assembly_contigs.fa_assembly.RAST.CDS.2335 and bin11_IDBA_re-assembly_contigs.fa_assembly.RAST.CDS.3366 and bin11_IDBA_re-assembly_contigs.fa_assembly.RAST.CDS.3030 and bin11_IDBA_re-assembly_contigs.fa_assembly.RAST.CDS.187 and bin11_IDBA_re-assembly_contigs.fa_assembly.RAST.CDS.1048 and bin11_IDBA_re-assembly_contigs.fa_assembly.RAST.CDS.97 and bin11_IDBA_re-assembly_contigs.fa_assembly.RAST.CDS.1020 | -
Proton sodium antiport | H+ [cytosol] + Na+ [extracellular space] <-> H+ [extracellular space] + Na+ [cytosol] | several | - | bin11_IDBA_re-assembly_contigs.fa_assembly.RAST.CDS.3126 and bin11_IDBA_re-assembly_contigs.fa_assembly.RAST.CDS.3126_mRNA | -
Mercury (Hg+2) ABC transporter (periplasm) | H2O [cytosol] + ATP [cytosol] + Hg2+ [cytosol] -> ADP [cytosol] + Phosphate [cytosol] + H+ [cytosol] + Hg2+ [extracellular space] | several | - | bin11_IDBA_re-assembly_contigs.fa_assembly.RAST.CDS.2335 and bin11_IDBA_re-assembly_contigs.fa_assembly.RAST.CDS.3366 and bin11_IDBA_re-assembly_contigs.fa_assembly.RAST.CDS.3030 and bin11_IDBA_re-assembly_contigs.fa_assembly.RAST.CDS.187 and bin11_IDBA_re-assembly_contigs.fa_assembly.RAST.CDS.1048 and bin11_IDBA_re-assembly_contigs.fa_assembly.RAST.CDS.97 and bin11_IDBA_re-assembly_contigs.fa_assembly.RAST.CDS.1020 | -
O2 transport via diffusion | O2 [extracellular space] -> O2 [cytosol] | several | - | - | -
enterobactin Fe(III) binding (spontaneous) | Enterobactin + fe3 <-> Fe-enterochlin | extracellular space | - | - | -

Genes: bin11_IDBA_re-assembly_contigs.fa_assembly.RAST.CDS.2335, bin11_IDBA_re-assembly_contigs.fa_assembly.RAST.CDS.3366, bin11_IDBA_re-assembly_contigs.fa_assembly.RAST.CDS.3030, bin11_IDBA_re-assembly_contigs.fa_assembly.RAST.CDS.187, bin11_IDBA_re-assembly_contigs.fa_assembly.RAST.CDS.1048, bin11_IDBA_re-assembly_contigs.fa_assembly.RAST.CDS.97, bin11_IDBA_re-assembly_contigs.fa_assembly.RAST.CDS.1020, bin11_IDBA_re-assembly_contigs.fa_assembly.RAST.CDS.541, bin11_IDBA_re-assembly_contigs.fa_assembly.RAST.CDS.831_mRNA, bin11_IDBA_re-assembly_contigs.fa_assembly.RAST.CDS.831, bin11_IDBA_re-assembly_contigs.fa_assembly.RAST.CDS.3126, bin11_IDBA_re-assembly_contigs.fa_assembly.RAST.CDS.3126_mRNA

Subsystem: Inorganic Ion Transport and Metabolism